iSynCJ816_STAR (GabYvonDurocher/etcGEMs): C4 photosynthetic carbon assimilation cycle, NADP-ME type
Organism: an organism or community that the file does not name
2 reactions.
The model file names no subsystems; reactions are grouped by the subsystem or pathway that their identifiers have in BiGG, VMH, KEGG or MetaCyc, so a group may be only a fragment of its pathway.

Boundary reactions, extracellular space, leaves the system: L-Malate; Pyruvate.